# Cardiolipin Biosynthesis CL(18:4(6Z,9Z,12Z,15Z)/20:5(5Z,8Z,11Z,14Z,17Z)/20:4(5Z,8Z,11Z,14Z)/18:2(9Z,12Z)) (SMP0660948)

Organism: Rattus norvegicus
Category: Metabolite Pathway / Metabolic

## Summary
Cardiolipin (CL) is an important component of the inner mitochondrial membrane where it constitutes about 20% of the total lipid composition. It is essential for the optimal function of numerous enzymes that are involved in mitochondrial energy metabolism (Wikipedia). Cardiolipin biosynthesis occurs mainly in the mitochondria, but there also exists an alternative synthesis route for CDP-diacylglycerol that takes place in the endoplasmic reticulum. This second route may supplement this pathway. All membrane-localized enzymes are coloured dark green in the image. First, dihydroxyacetone phosphate (or glycerone phosphate) from glycolysis is used by the cytosolic enzyme glycerol-3-phosphate dehydrogenase [NAD(+)] to synthesize sn-glycerol 3-phosphate. Second, the mitochondrial outer membrane enzyme glycerol-3-phosphate acyltransferase esterifies an acyl-group to the sn-1 position of sn-glycerol 3-phosphate to form 1-acyl-sn-glycerol 3-phosphate (lysophosphatidic acid or LPA). Third, the enzyme 1-acyl-sn-glycerol-3-phosphate acyltransferase converts LPA into phosphatidic acid (PA or 1,2-diacyl-sn-glycerol 3-phosphate) by esterifying an acyl-group to the sn-2 position of the glycerol backbone. PA is then transferred to the inner mitochondrial membrane to continue cardiolipin synthesis. Fourth, magnesium-dependent phosphatidate cytidylyltransferase catalyzes the conversion of PA into CDP-diacylglycerol. Fifth, CDP-diacylglycerol--glycerol-3-phosphate 3-phosphatidyltransferase synthesizes phosphatidylglycerophosphate (PGP). Sixth, phosphatidylglycerophosphatase and protein-tyrosine phosphatase dephosphorylates PGP to form phosphatidylglycerol (PG). Last, cardiolipin synthase catalyzes the synthesis of cardiolipin by transferring a phosphatidyl group from a second CDP-diacylglycerol to PG. It requires a divalent metal cation cofactor.

## References
PMID 15057822, PMID 22673903, PMID 15489334, PMID 15632090